Organism: Saccharomyces cerevisiae S288C
Source: YMDB

Proteins
Probable 1-acyl-sn-glycerol-3-phosphate acyltransferase (SLC1, YDL052C, P33333); Glycerol-3-phosphate O-acyltransferase 1 (GPT1, YBL011W, P32784); Glycerol-3-phosphate O-acyltransferase 2 (GPT2, YKR067W, P36148); Lysophospholipid acyltransferase (ALE1, YOR175C, Q08548); CDP-diacylglycerol--glycerol-3-phosphate 3-phosphatidyltransferase (PGS1, YCL004W, P25578); Phosphatidate cytidylyltransferase (CDS1, YBR029C, P38221); Cardiolipin synthase (CRD1, YDL142C, Q07560); Lipase 5 (TGL5, YOR081C, Q12043); Lipase 4 (TGL4, YKR089C, P36165); Phosphatidylglycerophosphatase GEP4, mitochondrial (GEP4, YHR100C, P38812); Taz1p (N1NWI7); Cld1p (N1P9W4); Mitochondrial distribution and morphology protein 35 (MDM35, YKL053C-A, O60200); Mitochondrial distribution and morphology protein 10 (MDM10, YAL010C, P18409); Maintenance of mitochondrial morphology protein 1 (MMM1, YLL006W, P41800); Mitochondrial distribution and morphology protein 34 (MDM34, YGL219C, P53083); Phosphatidate cytidylyltransferase, mitochondrial (TAM41, YGR046W, P53230); Protein UPS1, mitochondrial (UPS1, YLR193C, Q05776); Lysophosphatidic acid:oleoyl-CoA acyltransferase 1 (LOA1, YPR139C, Q06508); Mitochondrial distribution and morphology protein 12 (MDM12, YOL009C, Q92328)

Metabolites
Coenzyme A; Glycerol 3-phosphate; Pyrophosphate; LPA(16:0/0:0); Cytidine triphosphate; Palmityl-CoA; Dihydroxyacetone phosphate; Cytidine monophosphate; NADPH; NADP; hexadec-2-enoyl-CoA; palmitoyl-CoA; hydron; water; phosphate; PA(16:0/16:1(9Z)); CL(14:0/16:1(11Z)/20:1(13Z)/20:1(13Z)); 1-MLCL(0:0/16:0/16:0/16:0); 2-MLCL(16:0/16:0/16:0/0:0); CDP-DG(14:0/16:1(11Z)); CDP-DG(20:1(13Z)/20:1(13Z)); PA(14:0/16:1(11Z)); PGP(14:0/16:1(11Z)); PG(14:0/16:1(11Z)); Glycerone phosphate

Reactions of these enzymes among the pathway's metabolites
1. PA(14:0/16:1(11Z)) + Hydrogen Ion + Cytidine triphosphate => Pyrophosphate + CDP-DG(14:0/16:1(11Z)); enzyme: Phosphatidate cytidylyltransferase (CDS1), Phosphatidate cytidylyltransferase, mitochondrial (TAM41)
2. CDP-DG(14:0/16:1(11Z)) + Glycerol 3-phosphate => PGP(14:0/16:1(11Z)) + Hydrogen Ion + Cytidine monophosphate; enzyme: CDP-diacylglycerol--glycerol-3-phosphate 3-phosphatidyltransferase (PGS1)
3. PGP(14:0/16:1(11Z)) + Water => Phosphate + PG(14:0/16:1(11Z)); enzyme: Phosphatidylglycerophosphatase GEP4, mitochondrial (GEP4)
4. PG(14:0/16:1(11Z)) + CDP-DG(20:1(13Z)/20:1(13Z)) => Cytidine monophosphate + Hydrogen Ion + CL(14:0/16:1(11Z)/20:1(13Z)/20:1(13Z)); enzyme: Cardiolipin synthase (CRD1)
5. CL(14:0/16:1(11Z)/20:1(13Z)/20:1(13Z)) => 1-MLCL(0:0/16:0/16:0/16:0); enzyme: Cld1p (N1P9W4)
6. 2-MLCL(16:0/16:0/16:0/0:0) => CL(14:0/16:1(11Z)/20:1(13Z)/20:1(13Z)); enzyme: Taz1p (N1NWI7)

Pathway: Cardiolipin Biosynthesis CL(14:0/16:1(11Z)/20:1(13Z)/20:1(13Z)) (PW009140)